AGORA2 Lachnospiraceae bacterium sp 5 1 63FAA: Glycolysis/gluconeogenesis
Organism: Lachnospiraceae bacterium sp 5 1 63FAA
32 reactions and 49 genes.
Reactions are grouped by the subsystem they have in other AGORA2 strains.

reaction | equation | compartment | EC | gene rule | PMID
6-phospho-beta-glucosidase | H2O + Salicin 6-phosphate => 2-(Hydroxymethyl)phenol + D-Glucose 6-phosphate | cytoplasm | 3.2.1.86 | 658089.3.peg.1302 or 658089.3.peg.258 | -
alpha-D-Glucose 6-phosphate ketol-isomerase | D-Glucose 6-phosphate <=> beta-D-glucose 6-phosphate | cytoplasm | 5.3.1.9 | 658089.3.peg.2941 | -
beta-D-Glucose 6-phosphate ketol-isomerase | beta-D-glucose 6-phosphate <=> D-Fructose 6-phosphate | cytoplasm | 5.3.1.9 | 658089.3.peg.2941 | -
Phosphofructokinase | ATP + D-Fructose 6-phosphate => ADP + D-Fructose 1,6-bisphosphate + H+ | cytoplasm | 2.7.1.11 | 658089.3.1363_22.peg or 658089.3.2935_22.peg | -
Fructose-Bisphosphate Aldolase | D-Fructose 1,6-bisphosphate <=> Dihydroxyacetone phosphate + Glyceraldehyde 3-phosphate | cytoplasm | 4.1.2.13 | 658089.3.1008_5.peg or 658089.3.1307_5.peg or 658089.3.1360_5.peg or 658089.3.1385_5.peg or 658089.3.1963_5.peg or 658089.3.2156_5.peg or 658089.3.491_5.peg or 658089.3.515_5.peg | -
Triose-Phosphate Isomerase | Dihydroxyacetone phosphate <=> Glyceraldehyde 3-phosphate | cytoplasm | 5.3.1.1 | 658089.3.1778_45.peg | -
Glyceraldehyde-3-Phosphate Dehydrogenase | Glyceraldehyde 3-phosphate + NAD+ + phosphate <=> 3-Phospho-D-glyceroyl phosphate + H+ + NADH | cytoplasm | 1.2.1.12, 1.2.1.59 | 658089.3.1780_11.peg | -
Acylphosphatase | 3-Phospho-D-glyceroyl phosphate + H2O => 3-Phospho-D-glycerate + H+ + phosphate | cytoplasm | 3.6.1.7 | 658089.3.peg.1842 | -
Phosphoglycerate Kinase | 3-Phospho-D-glycerate + ATP <=> 3-Phospho-D-glyceroyl phosphate + ADP | cytoplasm | 2.7.2.3 | 658089.3.1779_30.peg | -
Fructose-Bisphosphatase | D-Fructose 1,6-bisphosphate + H2O => D-Fructose 6-phosphate + phosphate | cytoplasm | 3.1.3.11 | 658089.3.1873_9.peg | -
Pyrophosphate--fructose 6-phosphate 1-phosphotransferase, beta subunit (EC 2.7.1.90) | D-Fructose 6-phosphate + Diphosphate => D-Fructose 1,6-bisphosphate + H+ + phosphate | cytoplasm | 2.7.1.90 | 658089.3.890_26.peg | -
Glucose-6-Phosphate Isomerase | D-Glucose 6-phosphate <=> D-Fructose 6-phosphate | cytoplasm | 5.3.1.9 | 658089.3.2033_28.peg or 658089.3.2941_27.peg | -
phosphoglucomutase | beta D-Glucose 1-phosphate <=> beta-D-glucose 6-phosphate | cytoplasm | 5.4.2.2 | 658089.3.peg.932 | -
Salicin 6 phosphate glucohydrolase | H2O + Salicin 6-phosphate => 2-(Hydroxymethyl)phenol + beta-D-glucose 6-phosphate | cytoplasm | 3.2.1.86 | 658089.3.peg.1302 or 658089.3.peg.258 | -
Arbutin 6-phosphate glucohydrolase | Arbutin 6-phosphate + H2O => D-Glucose 6-phosphate + Hydroquinone | cytoplasm | 3.2.1.86 | 658089.3.peg.1302 or 658089.3.peg.258 | -
Arbutin 6-phosphate glucohydrolase | Arbutin 6-phosphate + H2O => beta-D-glucose 6-phosphate + Hydroquinone | cytoplasm | 3.2.1.86 | 658089.3.peg.1302 or 658089.3.peg.258 | -
alcohol dehydrogenase (ethanol) | Ethanol + NAD+ <=> Acetaldehyde + H+ + NADH | cytoplasm | 1.1.1.1, 1.1.1.71 | 658089.3.peg.1048 or (658089.3.peg.2659 and 658089.3.peg.2660) or 658089.3.peg.277 or 658089.3.peg.489 | -
Aldehyde Dehydrogenase (Acetaldehyde, NAD) | Acetaldehyde + H2O + NAD+ => Acetate + 2 H+ + NADH | cytoplasm | 1.2.1.3, 1.2.1.5 | 658089.3.peg.1133 or 658089.3.peg.1460 | -
6-phospho-beta-glucosidase | 6-Phospho-beta-D-glucosyl-(1,4)-D-glucose + H2O => D-Glucose 6-phosphate + D-glucose | cytoplasm | 3.2.1.86 | 658089.3.peg.1302 or 658089.3.peg.258 | -
aldose 1-epimerase (glucose), reversible | beta D-glucose <=> D-glucose | cytoplasm | 5.1.3.3 | 658089.3.peg.1301 or 658089.3.peg.191 or 658089.3.peg.203 | -
Hexokinase (D-Glucose:ATP) | ATP + D-glucose => ADP + D-Glucose 6-phosphate + H+ | cytoplasm | 2.7.1.1, 2.7.1.2 | 658089.3.peg.1267 or 658089.3.peg.1306 or 658089.3.peg.3074 | -
Enolase | D-Glycerate 2-phosphate <=> H2O + Phosphoenolpyruvate | cytoplasm | 4.2.1.11 | 658089.3.1763_3.peg or 658089.3.376_3.peg | -
Pyruvate Kinase | ADP + H+ + Phosphoenolpyruvate => ATP + Pyruvate | cytoplasm | 2.7.1.40 | 658089.3.1352_36.peg or 658089.3.1852_36.peg | -
L-Lactate Dehydrogenase | L-lactate + NAD+ <=> H+ + NADH + Pyruvate | cytoplasm | 1.1.1.27 | 658089.3.peg.239 or 658089.3.peg.250 or 658089.3.peg.61 | -
Pyruvate,phosphate dikinase. | ATP + phosphate + Pyruvate => AMP + H+ + Phosphoenolpyruvate + Diphosphate | cytoplasm | 2.7.9.1 | 658089.3.peg.257 | -
fructose-1-phosphate kinase | ATP + D-Fructose 1-phosphate => ADP + D-Fructose 1,6-bisphosphate + H+ | cytoplasm | 2.7.1.56 | 658089.3.peg.2579 | -
glucose-1-phosphate adenylyltransferase | ATP + D-Glucose 1-phosphate + H+ => ADP alpha-D-glucoside(2-) + Diphosphate | cytoplasm | 2.7.7.27 | 658089.3.peg.1823 and 658089.3.peg.1824 | -
ATPD-glucose 6-phosphotransferase | ATP + beta D-glucose => ADP + beta-D-glucose 6-phosphate + H+ | cytoplasm | 2.7.1.1 | 658089.3.peg.1267 or 658089.3.peg.1306 or 658089.3.peg.3074 | -
pyruvate dehydrogenase (dihydrolipoamide) reversible | S-Acetyldihydrolipoamide + CoA <=> Acetyl-CoA + dihydrolipoamide | cytoplasm | 2.3.1.12 | - | -
pyruvate dehydrogenase (dihydrolipoamide dehydrogenase) | dihydrolipoamide + NAD+ => H+ + lipoamide + NADH | cytoplasm | 1.8.1.4 | - | -
Phosphofructokinase | ATP + D-Tagatose 6-phosphate => ADP + H+ + D-Tagatose 1,6-biphosphate | cytoplasm | 2.7.1.11 | 658089.3.peg.1363 or 658089.3.peg.2579 or 658089.3.peg.2935 or 658089.3.peg.890 | -
D-Glyceraldehyde:NAD+ Oxidoreductase Ec:1.2.1.3 | D-Glyceraldehyde + H2O + NAD+ <=> D-glycerate + 2 H+ + NADH | cytoplasm | 1.2.1.3 | 658089.3.peg.1133 or 658089.3.peg.1460 | -